480.345 (emmamglass/PATHGENN): Vitamin B6 metabolism
Organism: Moraxella catarrhalis
13 reactions and 8 genes.
The model file names no subsystems; reactions are grouped by the subsystem or pathway that their identifiers have in BiGG, VMH, KEGG or MetaCyc, so a group may be only a fragment of its pathway.
The model names genes by KEGG entries, such as mct:MCR_1203. These are probably homologs, not this organism's own genes.

1. O-Phospho-4-hydroxy-L-threonine:2-oxoglutarate aminotransferase, EC 2.6.1.52
   4-(Phosphonooxy)-threonine + 2-Oxoglutarate ⇌ 2-Oxo-3-hydroxy-4-phosphobutanoate + L-Glutamate  (cytosol)
   Genes: mct:MCR_1203

2. 4-phospho-D-erythronate:NAD+ 2-oxidoreductase, EC 1.1.1.290
   4-Phosphoerythronate + NAD ⇌ 2-Oxo-3-hydroxy-4-phosphobutanoate + NADH + H+  (cytosol)
   Genes: mcs:DR90_1495

3. O-Phospho-4-hydroxy-L-threonine phospho-lyase (adding water), EC 4.2.3.1
   H2O + 4-(Phosphonooxy)-threonine → 4-Hydroxy-L-threonine + Phosphate  (cytosol)
   Genes: mct:MCR_1894

4. NAD-dependent threonine 4-phosphate dehydrogenase, EC 1.1.1.262
   NAD + 4-(Phosphonooxy)-threonine ⇌ 2-Amino-3-oxo-4-phosphonooxybutyrate + NADH + H+  (cytosol)
   Genes: mct:MCR_1033

5. rxn05116
   H+ + 2-Amino-3-oxo-4-phosphonooxybutyrate → 3-Amino-2-oxopropyl phosphate + CO2  (cytosol)
   Genes: mct:MCR_1033

6. pyridoxine 5'-phosphate synthase, EC 2.6.99.2
   1-deoxy-D-xylulose5-phosphate + 3-Amino-2-oxopropyl phosphate → 2 H2O + Phosphate + H+ + Pyridoxine phosphate  (cytosol)
   Genes: dpr:Despr_1292 or mcat:MC25239_01613

7. 2.7.1.35 (Plastidal), EC 2.7.1.-
   Pyridoxol + ATP ⇌ Pyridoxine phosphate + ADP + H+  (cytosol)
   Genes: rsk:RSKD131_0231

8. 1.4.3.5 (Plastidal)
   O2 + Pyridoxine phosphate → Pyridoxal phosphate + H2O2  (cytosol)
   Genes: mct:MCR_0701

9. Rxnbwi-11.D, EC 2.7.1.35
   Pyridoxal + ATP ⇌ Pyridoxal phosphate + ADP + H+  (cytosol)
   Genes: rsk:RSKD131_0231

10. 2.7.1.35 (Plastidal)
   PM + ATP ⇌ Pyridoxamine phosphate + ADP + H+  (cytosol)
   Genes: rsk:RSKD131_0231

11. 1.4.3.5 (Plastidal)
   H2O + O2 + Pyridoxamine phosphate → NH3 + Pyridoxal phosphate + H2O2  (cytosol)
   Genes: mct:MCR_0701

12. Pyridoxine:oxygen oxidoreductase (deaminating), EC 1.1.3.12, 1.4.3.5
   O2 + Pyridoxol → H2O2 + Pyridoxal  (cytosol)
   Genes: mct:MCR_0701

13. Pyridoxamine:oxygen oxidoreductase (deaminating), EC 1.4.3.5
   PM + H2O + O2 → NH3 + H2O2 + Pyridoxal  (cytosol)
   Genes: mct:MCR_0701

Genes: mct:MCR_1203, mct:MCR_1894, mct:MCR_1033, rsk:RSKD131_0231, dpr:Despr_1292, mcat:MC25239_01613, mct:MCR_0701, mcs:DR90_1495